EMBL GEMs Methyloversatilis universalis FAM5: Fatty acid activation
Organism: Methyloversatilis universalis FAM5
6 reactions and 2 genes.
The model file names no subsystems; reactions are grouped by the subsystem or pathway that their identifiers have in BiGG, VMH, KEGG or MetaCyc, so a group may be only a fragment of its pathway.

1. Fatty acid  CoA ligase  hexadecanoate (FACOAL160), EC 6.2.1.3
   ATP + CoA + Hexadecanoate (n-C16:0) → AMP + Palmitoyl-CoA (n-C16:0CoA) + Diphosphate  (cytosol)
   Genes: WP_008060639.1 or WP_008061294.1

2. Fatty acid  CoA ligase  hexadecenoate (FACOAL161)
   ATP + CoA + Hexadecenoate (n-C16:1) → AMP + Hexadecenoyl-CoA (n-C16:1CoA) + Diphosphate  (cytosol)
   Genes: WP_008060639.1 or WP_008061294.1

3. Fatty acid  CoA ligase  octadecanoate (FACOAL180), EC 6.2.1.3
   ATP + CoA + Octadecanoate (n-C18:0) → AMP + Diphosphate + Stearoyl-CoA (n-C18:0CoA)  (cytosol)
   Genes: WP_008060639.1

4. Fatty acid  CoA ligase  octadecenoate (FACOAL181)
   ATP + CoA + Octadecenoate (n-C18:1) → AMP + Octadecenoyl-CoA (n-C18:1CoA) + Diphosphate  (cytosol)
   Genes: WP_008060639.1 or WP_008061294.1

5. Fatty-acid--CoA ligase (FACOAL200)
   ATP + CoA + Arachidic acid → AMP + Diphosphate + Arachidyl coenzyme A  (cytosol)
   Genes: WP_008060639.1

6. Fatty-acid--CoA ligase (octanoate) (FACOAL80), EC 6.2.1.3
   ATP + CoA + Octanoate (n-C8:0) → AMP + Octanoyl-CoA (n-C8:0CoA) + Diphosphate  (cytosol)
   Genes: WP_008060639.1